EMBL GEMs Staphylococcus lentus F1142: genome-scale metabolic model of Staphylococcus lentus F1142
Built automatically with CarveMe from the RefSeq genome (Machado et al. 2018, PMID 30192979).

The model has 1306 reactions, 959 metabolites and 753 genes. Metabolites by compartment: cytosol 714, extracellular space 143, periplasm 102.
The model file names no subsystems; reactions are grouped by the subsystem or pathway that their identifiers have in BiGG, VMH, KEGG or MetaCyc, so a group may be only a fragment of its pathway.

Subsystems (reactions, genes):
- Exchange and demand reactions: 145, 0
- Cofactor and Prosthetic Group Biosynthesis: 91, 87
- Transport: 89, 109
- Glycerophospholipid metabolism: 86, 11
- Alternate Carbon Metabolism: 85, 67
- Nucleotide Salvage Pathway: 81, 36
- Transport, Inner Membrane: 70, 40
- Cell Envelope Biosynthesis: 51, 27
- Transport, extracellular: 40, 52
- Transport, Outer Membrane Porin: 36, 2
- Membrane Lipid Metabolism: 36, 18
- Lipopolysaccharide Biosynthesis / Recycling: 28, 5
- Arginine and proline metabolism: 21, 20
- Purine and Pyrimidine Biosynthesis: 21, 22
- Valine, leucine, and isoleucine metabolism: 18, 13
- Methionine Metabolism: 18, 13
- Tyrosine, Tryptophan, and Phenylalanine Metabolism: 18, 23
- Oxidative Phosphorylation: 18, 32
- Glycolysis / Gluconeogenesis: 17, 24
- Histidine metabolism: 15, 17
- Murein Recycling: 13, 3
- Threonine and Lysine Metabolism: 13, 16
- Cysteine Metabolism: 12, 12
- Amino acids and related molecules: 11, 7
- Reactions with no subsystem: 11, 7
- Carbohydrates and related molecules: 11, 9
- Pentose phosphate pathway: 11, 12
- Citric Acid Cycle: 10, 13
- Pyruvate metabolism: 9, 8
- Inorganic Ion Transport and Metabolism: 9, 2
- Nucleotides and nucleic acids: 7, 3
- Valine, leucine and isoleucine degradation: 7, 5
- Glycine and Serine Metabolism: 7, 10
- 4 hydroxyphenylacetate catabolism: 6, 1
- Sterol Biosynthesis: 6, 2
- Aromatic Compounds Degradation, B Ketoadipate pathway: 5, 2
- Alanine and Aspartate Metabolism: 5, 7
- Nitrogen metabolism: 5, 5
- Purine metabolism: 5, 4
- Fatty acid synthesis: 5, 2
- Phosphate and sulfur: 5, 3
- Folate Metabolism: 5, 6
- Aromatic Compounds Degradation, Toluene Pathway: 4, 2
- Amino Acid Metabolism: 4, 2
- Sulfur metabolism: 4, 2
- Starch and sucrose metabolism: 4, 3
- Butanoate metabolism: 4, 5
- Transport, Outer Membrane: 4, 1
- Pyrimidine metabolism: 4, 4
- Fatty Acid Metabolism: 4, 0
- Glyoxylate and dicarboxylate metabolism: 4, 4
- Murein Biosynthesis: 4, 3
- Anaplerotic Reactions: 4, 4
- NAD Metabolism: 4, 1
- Fatty Acid Degradation: 3, 2
- Lipids: 3, 3
- Nucleotide Metabolism: 3, 2
- TCA cycle: 3, 4
- Glycerolipid metabolism: 3, 6
- Methylglyoxal Metabolism: 3, 6
- Glycine, serine and threonine metabolism: 3, 5
- Polyprenyl Metabolism: 3, 1
- Fatty acid activation: 3, 2
- Fructose and mannose metabolism: 3, 5
- Glutamate metabolism: 3, 6
- Glyoxylate Metabolism: 3, 4
- Vitamins and Cofactor Biosynthesis: 3, 0
- PHAs Metabolism: 2, 0
- Tyrosine metabolism: 2, 1
- Galactose metabolism: 2, 3
- Nucleotides: 2, 2
- Lipid & Cell Wall Metabolism: 2, 1
- Other Amino Acid Metabolism: 2, 3
- Riboflavin metabolism: 2, 2
- Membrane bioenergetics: 2, 1
- Putative Transporters: 2, 1
- Channel-type facilitator: 2, 2
- Oxidoreduction of electron transfer metabolites: 2, 7
- Biomass and maintenance functions: 2, 3
- Benzoate degradation: 1, 1
- Urea cycle and metabolism of amino groups: 1, 1
- Carbohydrate Metabolism: 1, 1
- Vitamins & Cofactor Biosynthesis: 1, 1
- Propanoate metabolism: 1, 1
- Alternate Carbon, Butanediol Metabolism: 1, 3
- Pyruvate Met: 1, 1
- Redox Metabolism: 1, 1
- beta-Alanine metabolism: 1, 0
- Urea cycle/amino group metabolism: 1, 1
- Alternate Carbon and Nitrogen source, Amines and Polyamines Metabolism: 1, 1
- Cellulose Metabolism: 1, 0
- Respiratory chain: 1, 0
- One carbon pool by folate: 1, 2
- Calvin cycle/Pentose phosphate pathway: 1, 0
- Glutathione metabolism: 1, 1
- Central Metabolism: 1, 3
- Fatty acid elongation: 1, 2
- ATP-driven transport: 1, 2
- 1 2 Propanediol Catabolism: 1, 1
- Inositol Metabolism: 1, 1
- Wood Ljungadhl Pathway: 1, 0
- Nicotinate and nicotinamide metabolism: 1, 1
- Photorespiration/Glyoxylate Degredation: 1, 0
- Respiration: 1, 1
- Raffinose Metabolism: 1, 1
- Alternate Carbon source: 1, 1
- Secondary transporters: 1, 0
- Glycogen and sucrose metabolism: 1, 0
- SUCC transport: 1, 1
- Thiamine metabolism: 1, 2
- Tryptophan metabolism: 1, 1
- UREA CYCLE: 1, 7

Biomass reaction Biomass reaction: 0.000215957 10-Formyltetrahydrofolate + 0.497466 L-Alanine + 0.000215957 S-Adenosyl-L-methionine + 0.286451 L-Arginine + 0.233442 L-Asparagine + 0.233442 L-Aspartate + 52.4155 ATP + 0.00504062 Calcium + 0.00504062 Chloride + 0.000557809 Coenzyme A + 9.68419e-05 Co2+ + 0.129292 CTP + 0.000686609 Cu2+ + 0.0886878 L-Cysteine + 0.0253397 DATP + 0.0261638 DCTP + 0.0261638 DGTP + 0.0253397 DTTP + 0.000215957 Flavin adenine dinucleotide oxidized + 0.00650293 Fe2+ + 0.00756142 Fe3+ + 0.254849 L-Glutamine + 0.254849 L-Glutamate + 0.59329 Glycine + 0.208303 GTP + 47.0666 H2O + 0.0917461 L-Histidine + 0.281354 L-Isoleucine + 0.189029 Potassium + 0.436303 L-Leucine + 0.332324 L-Lysine + 0.148832 L-Methionine + 0.00840103 Magnesium + 0.000215957 5,10-Methylenetetrahydrofolate + 0.000669178 Mn2+ + 9.68419e-05 Menaquinol 8 + 0.00177318 Nicotinamide adenine dinucleotide + 0.000432883 Nicotinamide adenine dinucleotide phosphate + 0.179414 L-Phenylalanine + 0.214074 L-Proline + 0.000215957 Pyridoxal 5'-phosphate + 0.000215957 Riboflavin + 0.208977 L-Serine + 0.004201 Sulfate + 0.000215957 5,6,7,8-Tetrahydrofolate + 0.000215957 Thiamine diphosphate + 0.245675 L-Threonine + 0.0550478 L-Tryptophan + 0.133541 L-Tyrosine + 0.0968419 Undecaprenyl-diphospho-N-acetylmuramoyl-(N-acetylglucosamine)-L-ala-D-glu-meso-2,6-diaminopimeloyl-D-ala-D-ala + 0.139553 UTP + 0.409798 L-Valine + 0.000330231 Zinc => 52.2462 ADP + 52.2462 H+ + 52.242 Phosphate + 0.749462 Diphosphate